One subsystem of GCA_030284685.1 (dienerlab/2026_strain_course), a genome-scale metabolic model of an organism or community that the file does not name: 34 reactions and 2 genes.

1. sn-Glycerol-3-phosphate:NAD+ 2-oxidoreductase, EC 1.1.1.94
   H+ + NADH + Glycerone-phosphate → NAD + Glycerol-3-phosphate  (cytosol)
   Genes: JASUZV010000010_1_49
   KEGG R00842; MetaNetX MNXR99876

2. sn-Glycerol-3-phosphate:NADP+ 2-oxidoreductase, EC 1.1.1.94
   H+ + NADPH + Glycerone-phosphate → NADP + Glycerol-3-phosphate  (cytosol)
   Genes: JASUZV010000010_1_49
   KEGG R00844; MetaNetX MNXR99877

3. Acyl-CoA:2-acyl-sn-glycerol-3-phosphate O-acyltransferase, EC 2.3.1.51
   Acyl-CoA + 2-Acyl-sn-glycerol 3-phosphate → H+ + CoA + 1,2-diacyl-sn-glycerol 3-phosphate  (cytosol)
   Genes: JASUZV010000002_1_42
   KEGG R02242; MetaNetX MNXR107401

4. CTP:phosphatidate cytidyltransferase, EC 2.7.7.41
   CTP + 1,2-diacyl-sn-glycerol 3-phosphate ⇌ PPi + H+ + CDP-diacylglycerol  (cytosol)
   KEGG R01799; MetaNetX MNXR107177

5. 1-tetradecanoyl-sn-glycerol 3-phosphate O-acyltransferase (n-C12:0), EC 2.3.1.51
   H+ + Dodecanoyl-ACP + 1-dodecanoyl-sn-glycerol 3-phosphate → ACP + 1,2-didodecanoyl-sn-glycerol 3-phosphate  (cytosol)
   Genes: JASUZV010000002_1_42

6. 1-tetradecanoyl-sn-glycerol 3-phosphate O-acyltransferase (n-C14:0), EC 2.3.1.51
   H+ + Myristoyl-ACP + 1-tetradecanoyl-sn-glycerol 3-phosphate ⇌ ACP + 1,2-ditetradecanoyl-sn-glycerol 3-phosphate  (cytosol)
   Genes: JASUZV010000002_1_42
   MetaNetX MNXR120588

7. CDP-diacylglycerol synthetase (n-C14:0), EC 2.7.7.41
   CTP + 1,2-ditetradecanoyl-sn-glycerol 3-phosphate → PPi + H+ + CDP-1,2-ditetradecanoylglycerol  (cytosol)

8. CDP-diacylglycerol synthetase (n-C12:0), EC 2.7.7.41
   CTP + 1,2-didodecanoyl-sn-glycerol 3-phosphate → PPi + H+ + CDP-1,2-didodecanoylglycerol  (cytosol)

9. 1-tetradec-7-enoyl-sn-glycerol 3-phosphate O-acyltransferase (n-C14:1), EC 2.3.1.51
   Tetradecenoyl-ACP + 1-tetradec-7-enoyl-sn-glycerol 3-phosphate → ACP + 1,2-ditetradec-7-enoyl-sn-glycerol 3-phosphate  (cytosol)
   Genes: JASUZV010000002_1_42

10. CDP-diacylglycerol synthetase (n-C14:1), EC 2.7.7.41
   CTP + 1,2-ditetradec-7-enoyl-sn-glycerol 3-phosphate → PPi + H+ + CDP-1,2-ditetradec-7-enoylglycerol  (cytosol)

11. 1-hexadecanoyl-sn-glycerol 3-phosphate O-acyltransferase (n-C16:0), EC 2.3.1.51
   Palmitoyl-ACP + 1-hexadecanoyl-sn-glycerol 3-phosphate → ACP + 1,2-dihexadecanoyl-sn-glycerol 3-phosphate  (cytosol)
   Genes: JASUZV010000002_1_42

12. CDP-diacylglycerol synthetase (n-C16:0), EC 2.7.7.41
   CTP + 1,2-dihexadecanoyl-sn-glycerol 3-phosphate → PPi + H+ + CDP-1,2-dihexadecanoylglycerol  (cytosol)

13. 1-hexadec-7-enoyl-sn-glycerol 3-phosphate O-acyltransferase (n-C16:1), EC 2.3.1.51
   Hexadecenoyl-ACP + 1-hexadec-9-enoyl-sn-glycerol 3-phosphate → ACP + 1,2-dihexadec-9-enoyl-sn-glycerol 3-phosphate  (cytosol)
   Genes: JASUZV010000002_1_42

14. CDP-diacylglycerol synthetase (n-C16:1), EC 2.7.7.41
   CTP + 1,2-dihexadec-9-enoyl-sn-glycerol 3-phosphate → PPi + H+ + CDP-1,2-dihexadec-9-enoylglycerol  (cytosol)

15. 1-octadecanoyl-sn-glycerol 3-phosphate O-acyltransferase (n-C18:0), EC 2.3.1.51
   H+ + Octadecanoyl-ACP + 1-octadecanoyl-sn-glycerol 3-phosphate → ACP + 1,2-dioctadecanoyl-sn-glycerol 3-phosphate  (cytosol)
   Genes: JASUZV010000002_1_42

16. CDP-diacylglycerol synthetase (n-C18:0), EC 2.7.7.41
   CTP + 1,2-dioctadecanoyl-sn-glycerol 3-phosphate → PPi + H+ + CDP-1,2-dioctadecanoylglycerol  (cytosol)

17. 1-octadec-7-enoyl-sn-glycerol 3-phosphate O-acyltransferase (n-C18:1), EC 2.3.1.51
   Octadecenoyl-ACP + 1-octadec-11-enoyl-sn-glycerol 3-phosphate → ACP + 1,2-dioctadec-11-enoyl-sn-glycerol 3-phosphate  (cytosol)
   Genes: JASUZV010000002_1_42

18. CDP-diacylglycerol synthetase (n-C18:1), EC 2.7.7.41
   CTP + 1,2-dioctadec-11-enoyl-sn-glycerol 3-phosphate → PPi + H+ + CDP-1,2-dioctadec-11-enoylglycerol  (cytosol)

19. palmitoyl-1-acylglycerol-3-phosphate O-acyltransferase, EC 2.3.1.51
   Palmitoyl-CoA + 1-hexadecanoyl-sn-glycerol 3-phosphate → CoA + 1,2-dihexadecanoyl-sn-glycerol 3-phosphate  (cytosol)
   Genes: JASUZV010000002_1_42

20. myristoyl-1-acylglycerol-3-phosphate O-acyltransferase, EC 2.3.1.51
   H+ + Myristoyl-CoA + 1-tetradecanoyl-sn-glycerol 3-phosphate → CoA + 1,2-ditetradecanoyl-sn-glycerol 3-phosphate  (cytosol)
   Genes: JASUZV010000002_1_42
   MetaNetX MNXR120587

21. stearoyl-1-acylglycerol-3-phosphate O-acyltransferase, EC 2.3.1.51
   H+ + 1-octadecanoyl-sn-glycerol 3-phosphate + strcoa → CoA + 1,2-dioctadecanoyl-sn-glycerol 3-phosphate  (cytosol)
   Genes: JASUZV010000002_1_42

22. isoheptadecanoyl-1-acylglycerol-3-phosphate O-acyltransferase, EC 2.3.1.51
   fa11coa + 1-isoheptadecanoyl-sn-glycerol 3-phosphate → H+ + CoA + 1,2-diisoheptadecanoyl-sn-glycerol 3-phosphate  (cytosol)
   Genes: JASUZV010000002_1_42

23. isoheptadecanoyl-phosphatidate cytidylyltransferase, EC 2.7.7.41
   CTP + 1,2-diisoheptadecanoyl-sn-glycerol 3-phosphate ⇌ PPi + H+ + CDP-1,2-diisoheptadecanoylglycerol  (cytosol)

24. anteisoheptadecanoyl-1-acylglycerol-3-phosphate O-acyltransferase, EC 2.3.1.51
   fa12coa + 1-anteisoheptadecanoyl-sn-glycerol 3-phosphate → H+ + CoA + 1,2-dianteisoheptadecanoyl-sn-glycerol 3-phosphate  (cytosol)
   Genes: JASUZV010000002_1_42

25. anteisoheptadecanoyl-phosphatidate cytidylyltransferase, EC 2.7.7.41
   CTP + 1,2-dianteisoheptadecanoyl-sn-glycerol 3-phosphate ⇌ PPi + H+ + CDP-1,2-dianteisoheptadecanoylglycerol  (cytosol)

26. isotetradecanoyl-1-acylglycerol-3-phosphate O-acyltransferase, EC 2.3.1.51
   fa1coa + 1-isotetradecanoyl-sn-glycerol 3-phosphate → H+ + CoA + 1,2-diisotetradecanoyl-sn-glycerol 3-phosphate  (cytosol)
   Genes: JASUZV010000002_1_42

27. isotetradecanoyl-phosphatidate cytidylyltransferase, EC 2.7.7.41
   CTP + 1,2-diisotetradecanoyl-sn-glycerol 3-phosphate ⇌ PPi + H+ + CDP-1,2-diisotetradecanoylglycerol  (cytosol)

28. isopentadecanoyl-1-acylglycerol-3-phosphate O-acyltransferase, EC 2.3.1.51
   fa3coa + 1-isopentadecanoyl-sn-glycerol 3-phosphate → H+ + CoA + 1,2-diisopentadecanoyl-sn-glycerol 3-phosphate  (cytosol)
   Genes: JASUZV010000002_1_42

29. isopentadecanoyl-phosphatidate cytidylyltransferase, EC 2.7.7.41
   CTP + 1,2-diisopentadecanoyl-sn-glycerol 3-phosphate ⇌ PPi + H+ + CDP-1,2-diisopentadecanoylglycerol  (cytosol)

30. anteisopentadecanoyl-1-acylglycerol-3-phosphate O-acyltransferase, EC 2.3.1.51
   fa4coa + 1-anteisopentadecanoyl-sn-glycerol 3-phosphate → H+ + CoA + 1,2-dianteisopentadecanoyl-sn-glycerol 3-phosphate  (cytosol)
   Genes: JASUZV010000002_1_42

31. anteisopentadecanoyl-phosphatidate cytidylyltransferase, EC 2.7.7.41
   CTP + 1,2-dianteisopentadecanoyl-sn-glycerol 3-phosphate ⇌ PPi + H+ + CDP-1,2-dianteisopentadecanoylglycerol  (cytosol)

32. isohexadecanoyl-1-acylglycerol-3-phosphate O-acyltransferase, EC 2.3.1.51
   fa6coa + 1-isohexadecanoyl-sn-glycerol 3-phosphate → H+ + CoA + 1,2-diisohexadecanoyl-sn-glycerol 3-phosphate  (cytosol)
   Genes: JASUZV010000002_1_42

33. isohexadecanoyl-phosphatidate cytidylyltransferase, EC 2.7.7.41
   CTP + 1,2-diisohexadecanoyl-sn-glycerol 3-phosphate ⇌ PPi + H+ + CDP-1,2-diisohexadecanoylglycerol  (cytosol)

34. CDP-2-O-(3'-hydroxy)geranyl-3-O-geranyl-sn-glycerol synthase, EC 2.7.7.41
   CTP + 2-O-(3’-hydroxy)geranyl-3-O-geranyl-sn-glycerol → PPi + CDP-2-O-(3’-hydroxy)geranyl-3-O-geranyl-sn-glycerol  (cytosol)

Genes: JASUZV010000010_1_49, JASUZV010000002_1_42

Subsystem: CDP-diacylglycerol biosynthesis II